A KEGG organism pathway
Organism: Staphylococcus warneri (Prokaryotes > Bacteria > Bacilli > Staphylococcus)
Genes are placed on KEGG's reference pathway by orthology. The organism may not use every step.

## Reaction sequence 1
(1) D-Fructose 6-phosphate => D-Glucosamine 6-phosphate. L-Glutamine + D-Fructose 6-phosphate <=> L-Glutamate + D-Glucosamine 6-phosphate (R00768, EC 2.6.1.16). Catalysed by glutamine---fructose-6-phosphate transaminase (isomerizing): A284_03710.
(2) D-Glucosamine 6-phosphate => alpha-D-Glucosamine 1-phosphate. alpha-D-Glucosamine 1-phosphate <=> D-Glucosamine 6-phosphate (R02060, EC 5.4.2.10). Catalysed by phosphoglucosamine mutase: glmM (A284_03685).
(3) alpha-D-Glucosamine 1-phosphate => N-Acetyl-alpha-D-glucosamine 1-phosphate. Acetyl-CoA + alpha-D-Glucosamine 1-phosphate <=> CoA + N-Acetyl-alpha-D-glucosamine 1-phosphate (R05332, EC 2.3.1.157). Catalysed by bifunctional UDP-N-acetylglucosamine pyrophosphorylase / glucosamine-1-phosphate N-acetyltransferase: glmU (A284_10855).
(4) N-Acetyl-alpha-D-glucosamine 1-phosphate => UDP-N-acetyl-alpha-D-glucosamine. UTP + N-Acetyl-alpha-D-glucosamine 1-phosphate <=> Diphosphate + UDP-N-acetyl-alpha-D-glucosamine (R00416, EC 2.7.7.23). Catalysed by bifunctional UDP-N-acetylglucosamine pyrophosphorylase / glucosamine-1-phosphate N-acetyltransferase: glmU.
(5) UDP-N-acetyl-alpha-D-glucosamine => UDP-N-acetyl-3-(1-carboxyvinyl)-D-glucosamine. Phosphoenolpyruvate + UDP-N-acetyl-alpha-D-glucosamine <=> UDP-N-acetyl-3-(1-carboxyvinyl)-D-glucosamine + Orthophosphate (R00660, EC 2.5.1.7). Catalysed by UDP-N-acetylglucosamine 1-carboxyvinyltransferase: A284_03845, A284_03965.
(6) UDP-N-acetyl-3-(1-carboxyvinyl)-D-glucosamine => UDP-N-acetylmuramate. UDP-N-acetylmuramate + NAD+ <=> UDP-N-acetyl-3-(1-carboxyvinyl)-D-glucosamine + NADH + H+ (R03191, EC 1.3.1.98). Catalysed by UDP-N-acetylmuramate dehydrogenase: murB (A284_09620). Alternatively: UDP-N-acetylmuramate + NADP+ <=> UDP-N-acetyl-3-(1-carboxyvinyl)-D-glucosamine + NADPH + H+ (R03192, EC 1.3.1.98). Catalysed by UDP-N-acetylmuramate dehydrogenase: murB.

## Reaction sequence 2
(1) alpha-D-Glucose => alpha-D-Glucose 6-phosphate. ATP + alpha-D-Glucose <=> ADP + alpha-D-Glucose 6-phosphate (R01786, EC 2.7.1.2). Catalysed by glucokinase: A284_05980.
(2) alpha-D-Glucose 6-phosphate => D-Glucose 1-phosphate. D-Glucose 1-phosphate <=> alpha-D-Glucose 6-phosphate (R00959, EC 5.4.2.2). Catalysed by phosphoglucomutase: A284_02050.
(3) D-Glucose 1-phosphate => UDP-glucose. UTP + D-Glucose 1-phosphate <=> Diphosphate + UDP-glucose (R00289, EC 2.7.7.9). Catalysed by UTP--glucose-1-phosphate uridylyltransferase: A284_00800, A284_02030.

## Further reactions
  D-Fructose 6-phosphate <=> D-Mannose 6-phosphate. D-Mannose 6-phosphate <=> D-Fructose 6-phosphate (R00772, EC 5.3.1.8). Catalysed by mannose-6-phosphate isomerase: A284_03745.
  UDP-N-acetyl-alpha-D-glucosamine <=> UDP-N-acetyl-D-mannosamine (R00420, EC 5.1.3.14). Catalysed by UDP-N-acetylglucosamine 2-epimerase (non-hydrolysing): A284_03910.
  UDP-glucose <=> UDP-alpha-D-galactose (R00291, EC 5.1.3.2). Catalysed by UDP-glucose 4-epimerase: A284_11035.
  alpha-D-Glucose 6-phosphate <=> D-Fructose 6-phosphate (R13199, EC 5.3.1.9). Catalysed by glucose-6-phosphate isomerase: pgi (A284_08905), pgi (A284_12322).
  D-Fructose => D-Fructose 6-phosphate. ATP + D-Fructose <=> ADP + D-Fructose 6-phosphate (R00760, EC 2.7.1.4). Catalysed by fructokinase: A284_04245.

Name of this pathway: Biosynthesis of nucleotide sugars - Staphylococcus warneri
KEGG pathway swa01250
Class: Pathway map

## Modules complete in this genome
  UDP-Glc biosynthesis, Glc => UDP-Glc (M00549)
  UDP-GlcNAc biosynthesis, prokaryotes, Fru-6P => UDP-GlcNAc (M00909)
  UDP-MurNAc biosynthesis, Fru-6P => UDP-MurNAc (M00995)
